One subsystem of ecMouseGEM_batch (ecModels, model), a genome-scale metabolic model of an organism that the file does not name: 73 reactions and 18 genes (part 3 of 3).

- 0.0005 1-acylglycerol-3P-10,13,16,19-doco + 0.0005 1-acylglycerol-3P-10,13,16-docosa + 0.0005 1-acylglycerol-3P-10-heptade + 0.0005 1-acylglycerol-3P-11,14,17-eico + 0.0005 1-acylglycerol-3P-11,14-eicosa + 0.0005 1-acylglycerol-3P-11-docose + 0.0005 1-acylglycerol-3P-11-eico + 0.0005 1-acylglycerol-3P-12,15,18,21-tetra + 0.0005 1-acylglycerol-3P-13,16,19-doco + 0.0005 1-acylglycerol-3P-13,16-docosa + 0.0005 1-acylglycerol-3P-13-docose + 0.0005 1-acylglycerol-3P-13-eicose + 0.0005 1-acylglycerol-3P-13-octade + 0.0005 1-acylglycerol-3P-15-tetra + 0.0252 1-acylglycerol-3P-4,7,10,13,16,19-doco + 0.0039 1-acylglycerol-3P-4,7,10,13,16-docosa + 0.0109 1-acylglycerol-3P-5,8,11,14,17-eico + 0.0005 1-acylglycerol-3P-5,8,11-eico + 0.0005 1-acylglycerol-3P-5-tetrade + 0.0005 1-acylglycerol-3P-6,9,12,15,18,21-tetra + 0.0005 1-acylglycerol-3P-6,9,12,15,18-tetraco + 0.0026 1-acylglycerol-3P-6,9,12,15-octa + 0.0005 1-acylglycerol-3P-6,9-octa + 0.0056 1-acylglycerol-3P-7,10,13,16,19-docosa + 0.0011 1-acylglycerol-3P-7,10,13,16-docosa + 0.0105 1-acylglycerol-3P-7-hexade + 0.0005 1-acylglycerol-3P-7-octade + 0.0005 1-acylglycerol-3P-7-tetrade + 0.0178 1-acylglycerol-3P-8,11,14,17-eico + 0.0005 1-acylglycerol-3P-8,11-eico + 0.0005 1-acylglycerol-3P-9,12,15,18,21-tetra + 0.0005 1-acylglycerol-3P-9,12,15,18-tetraco + 0.0005 1-acylglycerol-3P-9-eicose + 0.0005 1-acylglycerol-3P-9-heptade + 0.0005 1-acylglycerol-3P-9-octade + 0.0005 1-acylglycerol-3P-9-tetrade + 0.0709 1-acylglycerol-3P-arach + 0.0271 1-acylglycerol-3P-cis-vac + 0.0228 1-acylglycerol-3P-dihomo-gamma + 0.0005 1-acylglycerol-3P-docosa + 0.0005 1-acylglycerol-3P-eico + 0.0036 1-acylglycerol-3P-gamma-lin + 0.0005 1-acylglycerol-3P-heneico + 0.0005 1-acylglycerol-3P-heptade + 0.0005 1-acylglycerol-3P-hexacosa + 0.0005 1-acylglycerol-3P-hexecose + 0.0005 1-acylglycerol-3P-laur + 0.2479 1-acylglycerol-3P-lin + 0.0047 1-acylglycerol-3P-linolen + 0.0054 1-acylglycerol-3P-myrist + 0.0005 1-acylglycerol-3P-nanode + 0.1143 1-acylglycerol-3P-ol + 0.2781 1-acylglycerol-3P-palm + 0.0005 1-acylglycerol-3P-palmn + 0.0005 1-acylglycerol-3P-pentade + 0.1271 1-acylglycerol-3P-stea + 0.0005 1-acylglycerol-3P-tetraco + 0.0005 1-acylglycerol-3P-trico + 0.0005 1-acylglycerol-3P-tridec -> 1-acylglycerol-3P-LD-PC pool (liver tissue) in the cytosol. MA-R00556, no gene assigned.
- 0.0005 1-acylglycerol-3P-10,13,16,19-doco + 0.0005 1-acylglycerol-3P-10,13,16-docosa + 0.0005 1-acylglycerol-3P-10-heptade + 0.0005 1-acylglycerol-3P-11,14,17-eico + 0.0005 1-acylglycerol-3P-11,14-eicosa + 0.0005 1-acylglycerol-3P-11-docose + 0.0005 1-acylglycerol-3P-11-eico + 0.0005 1-acylglycerol-3P-12,15,18,21-tetra + 0.0005 1-acylglycerol-3P-13,16,19-doco + 0.0005 1-acylglycerol-3P-13,16-docosa + 0.0005 1-acylglycerol-3P-13-docose + 0.0005 1-acylglycerol-3P-13-eicose + 0.0005 1-acylglycerol-3P-13-octade + 0.0005 1-acylglycerol-3P-15-tetra + 0.0459 1-acylglycerol-3P-4,7,10,13,16,19-doco + 0.0052 1-acylglycerol-3P-4,7,10,13,16-docosa + 0.0221 1-acylglycerol-3P-5,8,11,14,17-eico + 0.0005 1-acylglycerol-3P-5,8,11-eico + 0.0005 1-acylglycerol-3P-5-tetrade + 0.0005 1-acylglycerol-3P-6,9,12,15,18,21-tetra + 0.0005 1-acylglycerol-3P-6,9,12,15,18-tetraco + 0.0025 1-acylglycerol-3P-6,9,12,15-octa + 0.0005 1-acylglycerol-3P-6,9-octa + 0.0067 1-acylglycerol-3P-7,10,13,16,19-docosa + 0.0007 1-acylglycerol-3P-7,10,13,16-docosa + 0.0327 1-acylglycerol-3P-7-hexade + 0.0005 1-acylglycerol-3P-7-octade + 0.0005 1-acylglycerol-3P-7-tetrade + 0.0163 1-acylglycerol-3P-8,11,14,17-eico + 0.0005 1-acylglycerol-3P-8,11-eico + 0.0005 1-acylglycerol-3P-9,12,15,18,21-tetra + 0.0005 1-acylglycerol-3P-9,12,15,18-tetraco + 0.0005 1-acylglycerol-3P-9-eicose + 0.0005 1-acylglycerol-3P-9-heptade + 0.0005 1-acylglycerol-3P-9-octade + 0.0005 1-acylglycerol-3P-9-tetrade + 0.2125 1-acylglycerol-3P-arach + 0.0285 1-acylglycerol-3P-cis-vac + 0.0411 1-acylglycerol-3P-dihomo-gamma + 0.0005 1-acylglycerol-3P-docosa + 0.0005 1-acylglycerol-3P-eico + 0.0011 1-acylglycerol-3P-gamma-lin + 0.0005 1-acylglycerol-3P-heneico + 0.0005 1-acylglycerol-3P-heptade + 0.0005 1-acylglycerol-3P-hexacosa + 0.0005 1-acylglycerol-3P-hexecose + 0.0005 1-acylglycerol-3P-laur + 0.1312 1-acylglycerol-3P-lin + 0.0166 1-acylglycerol-3P-linolen + 0.0319 1-acylglycerol-3P-myrist + 0.0005 1-acylglycerol-3P-nanode + 0.0619 1-acylglycerol-3P-ol + 0.1243 1-acylglycerol-3P-palm + 0.0005 1-acylglycerol-3P-palmn + 0.0005 1-acylglycerol-3P-pentade + 0.1983 1-acylglycerol-3P-stea + 0.0005 1-acylglycerol-3P-tetraco + 0.0005 1-acylglycerol-3P-trico + 0.0005 1-acylglycerol-3P-tridec -> 1-acylglycerol-3P-LD-PE pool (liver tissue) in the cytosol. MA-R00557, no gene assigned.
- 0.0005 1-acylglycerol-3P-10,13,16,19-doco + 0.0005 1-acylglycerol-3P-10,13,16-docosa + 0.0005 1-acylglycerol-3P-10-heptade + 0.0005 1-acylglycerol-3P-11,14,17-eico + 0.0005 1-acylglycerol-3P-11,14-eicosa + 0.0005 1-acylglycerol-3P-11-docose + 0.0005 1-acylglycerol-3P-11-eico + 0.0005 1-acylglycerol-3P-12,15,18,21-tetra + 0.0005 1-acylglycerol-3P-13,16,19-doco + 0.0005 1-acylglycerol-3P-13,16-docosa + 0.0005 1-acylglycerol-3P-13-docose + 0.0005 1-acylglycerol-3P-13-eicose + 0.0005 1-acylglycerol-3P-13-octade + 0.0005 1-acylglycerol-3P-15-tetra + 0.0931 1-acylglycerol-3P-4,7,10,13,16,19-doco + 0.0055 1-acylglycerol-3P-4,7,10,13,16-docosa + 0.0286 1-acylglycerol-3P-5,8,11,14,17-eico + 0.0005 1-acylglycerol-3P-5,8,11-eico + 0.0005 1-acylglycerol-3P-5-tetrade + 0.0005 1-acylglycerol-3P-6,9,12,15,18,21-tetra + 0.0005 1-acylglycerol-3P-6,9,12,15,18-tetraco + 0.0025 1-acylglycerol-3P-6,9,12,15-octa + 0.0005 1-acylglycerol-3P-6,9-octa + 0.0329 1-acylglycerol-3P-7,10,13,16,19-docosa + 0.0043 1-acylglycerol-3P-7,10,13,16-docosa + 0.0058 1-acylglycerol-3P-7-hexade + 0.0005 1-acylglycerol-3P-7-octade + 0.0005 1-acylglycerol-3P-7-tetrade + 0.0174 1-acylglycerol-3P-8,11,14,17-eico + 0.0005 1-acylglycerol-3P-8,11-eico + 0.0005 1-acylglycerol-3P-9,12,15,18,21-tetra + 0.0005 1-acylglycerol-3P-9,12,15,18-tetraco + 0.0005 1-acylglycerol-3P-9-eicose + 0.0005 1-acylglycerol-3P-9-heptade + 0.0005 1-acylglycerol-3P-9-octade + 0.0005 1-acylglycerol-3P-9-tetrade + 0.2005 1-acylglycerol-3P-arach + 0.0131 1-acylglycerol-3P-cis-vac + 0.0089 1-acylglycerol-3P-dihomo-gamma + 0.0005 1-acylglycerol-3P-docosa + 0.0005 1-acylglycerol-3P-eico + 0.0011 1-acylglycerol-3P-gamma-lin + 0.0005 1-acylglycerol-3P-heneico + 0.0005 1-acylglycerol-3P-heptade + 0.0005 1-acylglycerol-3P-hexacosa + 0.0005 1-acylglycerol-3P-hexecose + 0.0005 1-acylglycerol-3P-laur + 0.0177 1-acylglycerol-3P-lin + 0.0035 1-acylglycerol-3P-linolen + 0.0055 1-acylglycerol-3P-myrist + 0.0005 1-acylglycerol-3P-nanode + 0.0323 1-acylglycerol-3P-ol + 0.0337 1-acylglycerol-3P-palm + 0.0005 1-acylglycerol-3P-palmn + 0.0005 1-acylglycerol-3P-pentade + 0.4731 1-acylglycerol-3P-stea + 0.0005 1-acylglycerol-3P-tetraco + 0.0005 1-acylglycerol-3P-trico + 0.0005 1-acylglycerol-3P-tridec -> 1-acylglycerol-3P-LD-PS pool (liver tissue) in the cytosol. MA-R00558, no gene assigned.
- 0.0005 1-acylglycerol-3P-10,13,16,19-doco + 0.0005 1-acylglycerol-3P-10,13,16-docosa + 0.0005 1-acylglycerol-3P-10-heptade + 0.0005 1-acylglycerol-3P-11,14,17-eico + 0.0005 1-acylglycerol-3P-11,14-eicosa + 0.0005 1-acylglycerol-3P-11-docose + 0.0005 1-acylglycerol-3P-11-eico + 0.0005 1-acylglycerol-3P-12,15,18,21-tetra + 0.0005 1-acylglycerol-3P-13,16,19-doco + 0.0005 1-acylglycerol-3P-13,16-docosa + 0.0005 1-acylglycerol-3P-13-docose + 0.0005 1-acylglycerol-3P-13-eicose + 0.0005 1-acylglycerol-3P-13-octade + 0.0005 1-acylglycerol-3P-15-tetra + 0.0269 1-acylglycerol-3P-4,7,10,13,16,19-doco + 0.0124 1-acylglycerol-3P-4,7,10,13,16-docosa + 0.0043 1-acylglycerol-3P-5,8,11,14,17-eico + 0.0005 1-acylglycerol-3P-5,8,11-eico + 0.0005 1-acylglycerol-3P-5-tetrade + 0.0005 1-acylglycerol-3P-6,9,12,15,18,21-tetra + 0.0005 1-acylglycerol-3P-6,9,12,15,18-tetraco + 0.0027 1-acylglycerol-3P-6,9,12,15-octa + 0.0005 1-acylglycerol-3P-6,9-octa + 0.0101 1-acylglycerol-3P-7,10,13,16,19-docosa + 0.0031 1-acylglycerol-3P-7,10,13,16-docosa + 0.0053 1-acylglycerol-3P-7-hexade + 0.0005 1-acylglycerol-3P-7-octade + 0.0005 1-acylglycerol-3P-7-tetrade + 0.0179 1-acylglycerol-3P-8,11,14,17-eico + 0.0005 1-acylglycerol-3P-8,11-eico + 0.0005 1-acylglycerol-3P-9,12,15,18,21-tetra + 0.0005 1-acylglycerol-3P-9,12,15,18-tetraco + 0.0005 1-acylglycerol-3P-9-eicose + 0.0005 1-acylglycerol-3P-9-heptade + 0.0005 1-acylglycerol-3P-9-octade + 0.0005 1-acylglycerol-3P-9-tetrade + 0.2118 1-acylglycerol-3P-arach + 0.0266 1-acylglycerol-3P-cis-vac + 0.0228 1-acylglycerol-3P-dihomo-gamma + 0.0005 1-acylglycerol-3P-docosa + 0.0005 1-acylglycerol-3P-eico + 0.0012 1-acylglycerol-3P-gamma-lin + 0.0005 1-acylglycerol-3P-heneico + 0.0005 1-acylglycerol-3P-heptade + 0.0005 1-acylglycerol-3P-hexacosa + 0.0005 1-acylglycerol-3P-hexecose + 0.0005 1-acylglycerol-3P-laur + 0.0678 1-acylglycerol-3P-lin + 0.0019 1-acylglycerol-3P-linolen + 0.0056 1-acylglycerol-3P-myrist + 0.0005 1-acylglycerol-3P-nanode + 0.136 1-acylglycerol-3P-ol + 0.0678 1-acylglycerol-3P-palm + 0.0005 1-acylglycerol-3P-palmn + 0.0005 1-acylglycerol-3P-pentade + 0.3553 1-acylglycerol-3P-stea + 0.0005 1-acylglycerol-3P-tetraco + 0.0005 1-acylglycerol-3P-trico + 0.0005 1-acylglycerol-3P-tridec -> 1-acylglycerol-3P-LD-PI pool (liver tissue) in the cytosol. MA-R00559, no gene assigned.
- 0.002 1-acylglycerol-3P-10,13,16,19-doco + 0.002 1-acylglycerol-3P-10,13,16-docosa + 0.002 1-acylglycerol-3P-10-heptade + 0.002 1-acylglycerol-3P-11,14,17-eico + 0.002 1-acylglycerol-3P-11,14-eicosa + 0.002 1-acylglycerol-3P-11-docose + 0.002 1-acylglycerol-3P-11-eico + 0.002 1-acylglycerol-3P-12,15,18,21-tetra + 0.002 1-acylglycerol-3P-13,16,19-doco + 0.002 1-acylglycerol-3P-13,16-docosa + 0.002 1-acylglycerol-3P-13-docose + 0.002 1-acylglycerol-3P-13-eicose + 0.002 1-acylglycerol-3P-13-octade + 0.002 1-acylglycerol-3P-15-tetra + 0.003 1-acylglycerol-3P-4,7,10,13,16,19-doco + 0.002 1-acylglycerol-3P-4,7,10,13,16-docosa + 0.0068 1-acylglycerol-3P-5,8,11,14,17-eico + 0.002 1-acylglycerol-3P-5,8,11-eico + 0.002 1-acylglycerol-3P-5-tetrade + 0.002 1-acylglycerol-3P-6,9,12,15,18,21-tetra + 0.002 1-acylglycerol-3P-6,9,12,15,18-tetraco + 0.002 1-acylglycerol-3P-6,9,12,15-octa + 0.002 1-acylglycerol-3P-6,9-octa + 0.002 1-acylglycerol-3P-7,10,13,16,19-docosa + 0.002 1-acylglycerol-3P-7,10,13,16-docosa + 0.0358 1-acylglycerol-3P-7-hexade + 0.002 1-acylglycerol-3P-7-octade + 0.002 1-acylglycerol-3P-7-tetrade + 0.002 1-acylglycerol-3P-8,11,14,17-eico + 0.002 1-acylglycerol-3P-8,11-eico + 0.002 1-acylglycerol-3P-9,12,15,18,21-tetra + 0.002 1-acylglycerol-3P-9,12,15,18-tetraco + 0.002 1-acylglycerol-3P-9-eicose + 0.002 1-acylglycerol-3P-9-heptade + 0.002 1-acylglycerol-3P-9-octade + 0.002 1-acylglycerol-3P-9-tetrade + 0.0136 1-acylglycerol-3P-arach + 0.0453 1-acylglycerol-3P-cis-vac + 0.002 1-acylglycerol-3P-dihomo-gamma + 0.002 1-acylglycerol-3P-docosa + 0.002 1-acylglycerol-3P-eico + 0.002 1-acylglycerol-3P-gamma-lin + 0.002 1-acylglycerol-3P-heneico + 0.002 1-acylglycerol-3P-heptade + 0.002 1-acylglycerol-3P-hexacosa + 0.002 1-acylglycerol-3P-hexecose + 0.002 1-acylglycerol-3P-laur + 0.025 1-acylglycerol-3P-lin + 0.0075 1-acylglycerol-3P-linolen + 0.011 1-acylglycerol-3P-myrist + 0.002 1-acylglycerol-3P-nanode + 0.061 1-acylglycerol-3P-ol + 0.557 1-acylglycerol-3P-palm + 0.002 1-acylglycerol-3P-palmn + 0.002 1-acylglycerol-3P-pentade + 0.138 1-acylglycerol-3P-stea + 0.002 1-acylglycerol-3P-tetraco + 0.002 1-acylglycerol-3P-trico + 0.002 1-acylglycerol-3P-tridec -> 1-acylglycerol-3P-LD-SM pool (liver tissue) in the cytosol. MA-R00560, no gene assigned.
- 0.0001 1-acylglycerol-3P-10,13,16,19-doco + 0.0001 1-acylglycerol-3P-10,13,16-docosa + 0.0001 1-acylglycerol-3P-10-heptade + 0.0001 1-acylglycerol-3P-11,14,17-eico + 0.0001 1-acylglycerol-3P-11,14-eicosa + 0.0001 1-acylglycerol-3P-11-docose + 0.0001 1-acylglycerol-3P-11-eico + 0.0001 1-acylglycerol-3P-12,15,18,21-tetra + 0.0001 1-acylglycerol-3P-13,16,19-doco + 0.0001 1-acylglycerol-3P-13,16-docosa + 0.0001 1-acylglycerol-3P-13-docose + 0.0001 1-acylglycerol-3P-13-eicose + 0.0001 1-acylglycerol-3P-13-octade + 0.0001 1-acylglycerol-3P-15-tetra + 0.0081 1-acylglycerol-3P-4,7,10,13,16,19-doco + 0.0016 1-acylglycerol-3P-4,7,10,13,16-docosa + 0.0003 1-acylglycerol-3P-5,8,11,14,17-eico + 0.0001 1-acylglycerol-3P-5,8,11-eico + 0.0001 1-acylglycerol-3P-5-tetrade + 0.0001 1-acylglycerol-3P-6,9,12,15,18,21-tetra + 0.0001 1-acylglycerol-3P-6,9,12,15,18-tetraco + 0.0025 1-acylglycerol-3P-6,9,12,15-octa + 0.0001 1-acylglycerol-3P-6,9-octa + 0.0018 1-acylglycerol-3P-7,10,13,16,19-docosa + 0.0032 1-acylglycerol-3P-7,10,13,16-docosa + 0.0229 1-acylglycerol-3P-7-hexade + 0.0001 1-acylglycerol-3P-7-octade + 0.0001 1-acylglycerol-3P-7-tetrade + 0.0001 1-acylglycerol-3P-8,11,14,17-eico + 0.0001 1-acylglycerol-3P-8,11-eico + 0.0001 1-acylglycerol-3P-9,12,15,18,21-tetra + 0.0001 1-acylglycerol-3P-9,12,15,18-tetraco + 0.0001 1-acylglycerol-3P-9-eicose + 0.0001 1-acylglycerol-3P-9-heptade + 0.0001 1-acylglycerol-3P-9-octade + 0.0001 1-acylglycerol-3P-9-tetrade + 0.0521 1-acylglycerol-3P-arach + 0.0217 1-acylglycerol-3P-cis-vac + 0.0023 1-acylglycerol-3P-dihomo-gamma + 0.0001 1-acylglycerol-3P-docosa + 0.0001 1-acylglycerol-3P-eico + 0.003 1-acylglycerol-3P-gamma-lin + 0.0001 1-acylglycerol-3P-heneico + 0.0001 1-acylglycerol-3P-heptade + 0.0001 1-acylglycerol-3P-hexacosa + 0.0001 1-acylglycerol-3P-hexecose + 0.0001 1-acylglycerol-3P-laur + 0.281 1-acylglycerol-3P-lin + 0.0119 1-acylglycerol-3P-linolen + 0.0024 1-acylglycerol-3P-myrist + 0.0001 1-acylglycerol-3P-nanode + 0.4226 1-acylglycerol-3P-ol + 0.12 1-acylglycerol-3P-palm + 0.0001 1-acylglycerol-3P-palmn + 0.0001 1-acylglycerol-3P-pentade + 0.0384 1-acylglycerol-3P-stea + 0.0001 1-acylglycerol-3P-tetraco + 0.0001 1-acylglycerol-3P-trico + 0.0001 1-acylglycerol-3P-tridec -> 1-acylglycerol-3P-bile-PC pool in the cytosol. MA-R00561, no gene assigned.
- 2 apoA1 + 20 cholesterol + 160 cholesterol-ester pool + 30 H+ + 90 PC-LD pool + 25 PE-LD pool + 30 PS-LD pool + 75 SM pool -> HDL in the endoplasmic reticulum. MA-R05234, no gene assigned.
- 25 2-lysolecithin pool + apoB100 + 110 CDP-diacylglycerol-LD-PI pool + 680 cholesterol + 1515 cholesterol-ester pool + 220 H+ + 425 PC-LD pool + 30 PE-LD pool + 160 SM pool -> LDL in the endoplasmic reticulum. MA-R05239, no gene assigned.
- 165 2-lysolecithin pool + apoB100 + 7 apoE + 500 cholesterol + 1645 cholesterol-ester pool + H+ + 2165 PC-LD pool + 185 PE-LD pool + PI pool + 755 SM pool + 10385 TAG-VLDL pool -> VLDL in the endoplasmic reticulum. MA-R05244, no gene assigned.
- 1-acylglycerol-3P pool -> 0.0004 1-acylglycerol-3P-10,13,16,19-doco + 0.0004 1-acylglycerol-3P-10,13,16-docosa + 0.0004 1-acylglycerol-3P-10-heptade + 0.0004 1-acylglycerol-3P-11,14,17-eico + 0.0004 1-acylglycerol-3P-11,14-eicosa + 0.0004 1-acylglycerol-3P-11-docose + 0.0004 1-acylglycerol-3P-11-eico + 0.0004 1-acylglycerol-3P-12,15,18,21-tetra + 0.0004 1-acylglycerol-3P-13,16,19-doco + 0.0004 1-acylglycerol-3P-13,16-docosa + 0.0004 1-acylglycerol-3P-13-docose + 0.0004 1-acylglycerol-3P-13-eicose + 0.0004 1-acylglycerol-3P-13-octade + 0.0004 1-acylglycerol-3P-15-tetra + 0.0278 1-acylglycerol-3P-4,7,10,13,16,19-doco + 0.0038 1-acylglycerol-3P-4,7,10,13,16-docosa + 0.0116 1-acylglycerol-3P-5,8,11,14,17-eico + 0.0004 1-acylglycerol-3P-5,8,11-eico + 0.0004 1-acylglycerol-3P-5-tetrade + 0.0004 1-acylglycerol-3P-6,9,12,15,18,21-tetra + 0.0004 1-acylglycerol-3P-6,9,12,15,18-tetraco + 0.0025 1-acylglycerol-3P-6,9,12,15-octa + 0.0004 1-acylglycerol-3P-6,9-octa + 0.0059 1-acylglycerol-3P-7,10,13,16,19-docosa + 0.0014 1-acylglycerol-3P-7,10,13,16-docosa + 0.0004 1-acylglycerol-3P-7-hexade + 0.0004 1-acylglycerol-3P-7-octade + 0.0004 1-acylglycerol-3P-7-tetrade + 0.0115 1-acylglycerol-3P-8,11,14,17-eico + 0.0004 1-acylglycerol-3P-8,11-eico + 0.0004 1-acylglycerol-3P-9,12,15,18,21-tetra + 0.0004 1-acylglycerol-3P-9,12,15,18-tetraco + 0.0004 1-acylglycerol-3P-9-eicose + 0.0004 1-acylglycerol-3P-9-heptade + 0.0004 1-acylglycerol-3P-9-octade + 0.0004 1-acylglycerol-3P-9-tetrade + 0.1083 1-acylglycerol-3P-arach + 0.025 1-acylglycerol-3P-cis-vac + 0.0215 1-acylglycerol-3P-dihomo-gamma + 0.0004 1-acylglycerol-3P-docosa + 0.0004 1-acylglycerol-3P-eico + 0.0029 1-acylglycerol-3P-gamma-lin + 0.0004 1-acylglycerol-3P-heneico + 0.0004 1-acylglycerol-3P-heptade + 0.0004 1-acylglycerol-3P-hexacosa + 0.0004 1-acylglycerol-3P-hexecose + 0.0004 1-acylglycerol-3P-laur + 0.1915 1-acylglycerol-3P-lin + 0.0084 1-acylglycerol-3P-linolen + 0.0133 1-acylglycerol-3P-myrist + 0.0004 1-acylglycerol-3P-nanode + 0.1545 1-acylglycerol-3P-ol + 0.222 1-acylglycerol-3P-palm + 0.0219 1-acylglycerol-3P-palmn + 0.0004 1-acylglycerol-3P-pentade + 0.1498 1-acylglycerol-3P-stea + 0.0004 1-acylglycerol-3P-tetraco + 0.0004 1-acylglycerol-3P-trico + 0.0004 1-acylglycerol-3P-tridec in the cytosol. 1-acylglycerol-3-phosphate pool formation and breakdown, no gene assigned.
- 0.0004 1-acylglycerol-3P-10,13,16,19-doco + 0.0004 1-acylglycerol-3P-10,13,16-docosa + 0.0004 1-acylglycerol-3P-10-heptade + 0.0004 1-acylglycerol-3P-11,14,17-eico + 0.0004 1-acylglycerol-3P-11,14-eicosa + 0.0004 1-acylglycerol-3P-11-docose + 0.0004 1-acylglycerol-3P-11-eico + 0.0004 1-acylglycerol-3P-12,15,18,21-tetra + 0.0004 1-acylglycerol-3P-13,16,19-doco + 0.0004 1-acylglycerol-3P-13,16-docosa + 0.0004 1-acylglycerol-3P-13-docose + 0.0004 1-acylglycerol-3P-13-eicose + 0.0004 1-acylglycerol-3P-13-octade + 0.0004 1-acylglycerol-3P-15-tetra + 0.0278 1-acylglycerol-3P-4,7,10,13,16,19-doco + 0.0038 1-acylglycerol-3P-4,7,10,13,16-docosa + 0.0116 1-acylglycerol-3P-5,8,11,14,17-eico + 0.0004 1-acylglycerol-3P-5,8,11-eico + 0.0004 1-acylglycerol-3P-5-tetrade + 0.0004 1-acylglycerol-3P-6,9,12,15,18,21-tetra + 0.0004 1-acylglycerol-3P-6,9,12,15,18-tetraco + 0.0025 1-acylglycerol-3P-6,9,12,15-octa + 0.0004 1-acylglycerol-3P-6,9-octa + 0.0059 1-acylglycerol-3P-7,10,13,16,19-docosa + 0.0014 1-acylglycerol-3P-7,10,13,16-docosa + 0.0004 1-acylglycerol-3P-7-hexade + 0.0004 1-acylglycerol-3P-7-octade + 0.0004 1-acylglycerol-3P-7-tetrade + 0.0115 1-acylglycerol-3P-8,11,14,17-eico + 0.0004 1-acylglycerol-3P-8,11-eico + 0.0004 1-acylglycerol-3P-9,12,15,18,21-tetra + 0.0004 1-acylglycerol-3P-9,12,15,18-tetraco + 0.0004 1-acylglycerol-3P-9-eicose + 0.0004 1-acylglycerol-3P-9-heptade + 0.0004 1-acylglycerol-3P-9-octade + 0.0004 1-acylglycerol-3P-9-tetrade + 0.1083 1-acylglycerol-3P-arach + 0.025 1-acylglycerol-3P-cis-vac + 0.0215 1-acylglycerol-3P-dihomo-gamma + 0.0004 1-acylglycerol-3P-docosa + 0.0004 1-acylglycerol-3P-eico + 0.0029 1-acylglycerol-3P-gamma-lin + 0.0004 1-acylglycerol-3P-heneico + 0.0004 1-acylglycerol-3P-heptade + 0.0004 1-acylglycerol-3P-hexacosa + 0.0004 1-acylglycerol-3P-hexecose + 0.0004 1-acylglycerol-3P-laur + 0.1915 1-acylglycerol-3P-lin + 0.0084 1-acylglycerol-3P-linolen + 0.0133 1-acylglycerol-3P-myrist + 0.0004 1-acylglycerol-3P-nanode + 0.1545 1-acylglycerol-3P-ol + 0.222 1-acylglycerol-3P-palm + 0.0219 1-acylglycerol-3P-palmn + 0.0004 1-acylglycerol-3P-pentade + 0.1498 1-acylglycerol-3P-stea + 0.0004 1-acylglycerol-3P-tetraco + 0.0004 1-acylglycerol-3P-trico + 0.0004 1-acylglycerol-3P-tridec -> 1-acylglycerol-3P pool in the cytosol. 1-acylglycerol-3-phosphate pool formation and breakdown (reversible), no gene assigned.
- acyl-CoA pool -> 0.0004 (10Z)-heptadecenoyl-CoA + 0.0004 (11Z)-docosenoyl-CoA + 0.0004 (11Z)-eicosenoyl-CoA + 0.0004 (11Z,14Z)-eicosadienoyl-CoA + 0.0004 (11Z,14Z,17Z)-eicosatrienoyl-CoA + 0.0004 (13Z)-docosenoyl-CoA + 0.0004 (13Z)-eicosenoyl-CoA + 0.0004 (13Z)-octadecenoyl-CoA + 0.0004 (13Z,16Z)-docosadienoyl-CoA + 0.0004 (15Z)-tetracosenoyl-CoA + 0.0038 (4Z,7Z,10Z,13Z,16Z)-docosapentaenoyl-CoA + 0.0278 (4Z,7Z,10Z,13Z,16Z,19Z)-docosahexaenoyl-CoA + 0.0004 (5Z,8Z,11Z)-eicosatrienoyl-CoA + 0.0116 (5Z,8Z,11Z,14Z,17Z)-eicosapentaenoyl-CoA + 0.0004 (6Z,9Z)-octadecadienoyl-CoA + 0.0025 (6Z,9Z,12Z,15Z)-octadecatetraenoyl-CoA + 0.0004 (6Z,9Z,12Z,15Z,18Z)-tetracosapentaenoyl-CoA + 0.0004 (6Z,9Z,12Z,15Z,18Z,21Z)-tetracosahexaenoyl-CoA + 0.0004 (7Z)-octadecenoyl-CoA + 0.0004 (7Z)-tetradecenoyl-CoA + 0.0014 (7Z,10Z,13Z,16Z)-docosatetraenoyl-CoA + 0.0059 (7Z,10Z,13Z,16Z,19Z)-docosapentaenoyl-CoA + 0.0004 (8Z,11Z)-eicosadienoyl-CoA + 0.0115 (8Z,11Z,14Z,17Z)-eicosatetraenoyl-CoA + 0.0004 (9E)-octadecenoyl-CoA + 0.0004 (9E)-tetradecenoyl-CoA + 0.0004 (9Z,12Z,15Z,18Z)-tetracosatetraenoyl-CoA + 0.0004 (9Z,12Z,15Z,18Z,21Z)-tetracosapentaenoyl-CoA + 0.0004 10,13,16,19-docosatetraenoyl-CoA + 0.0004 10,13,16-docosatrienoyl-CoA + 0.0004 12,15,18,21-tetracosatetraenoyl-CoA + 0.0004 13,16,19-docosatrienoyl-CoA + 0.0004 5-tetradecenoyl-CoA + 0.0004 7-hexadecenoyl-CoA + 0.0004 9-eicosenoyl-CoA + 0.0004 9-heptadecenoyl-CoA + 0.1083 arachidonyl-CoA + 0.025 cis-vaccenoyl-CoA + 0.0215 dihomo-gamma-linolenoyl-CoA + 0.0004 docosanoyl-CoA + 0.0004 eicosanoyl-CoA + 0.0029 gamma-linolenoyl-CoA + 0.0004 heneicosanoyl-CoA + 0.0004 heptadecanoyl-CoA + 0.0004 hexacosanoyl-CoA + 0.0004 hexacosenoyl-CoA + 0.0004 lauroyl-CoA + 0.0084 linolenoyl-CoA + 0.1915 linoleoyl-CoA + 0.0133 myristoyl-CoA + 0.0004 nonadecanoyl-CoA + 0.1545 oleoyl-CoA + 0.0219 palmitoleoyl-CoA + 0.222 palmitoyl-CoA + 0.0004 pentadecanoyl-CoA + 0.1498 stearoyl-CoA + 0.0004 tetracosanoyl-CoA + 0.0004 tricosanoyl-CoA + 0.0004 tridecanoyl-CoA in the cytosol. acyl-CoA pool formation and breakdown, no gene assigned.
- 0.0004 (10Z)-heptadecenoyl-CoA + 0.0004 (11Z)-docosenoyl-CoA + 0.0004 (11Z)-eicosenoyl-CoA + 0.0004 (11Z,14Z)-eicosadienoyl-CoA + 0.0004 (11Z,14Z,17Z)-eicosatrienoyl-CoA + 0.0004 (13Z)-docosenoyl-CoA + 0.0004 (13Z)-eicosenoyl-CoA + 0.0004 (13Z)-octadecenoyl-CoA + 0.0004 (13Z,16Z)-docosadienoyl-CoA + 0.0004 (15Z)-tetracosenoyl-CoA + 0.0038 (4Z,7Z,10Z,13Z,16Z)-docosapentaenoyl-CoA + 0.0278 (4Z,7Z,10Z,13Z,16Z,19Z)-docosahexaenoyl-CoA + 0.0004 (5Z,8Z,11Z)-eicosatrienoyl-CoA + 0.0116 (5Z,8Z,11Z,14Z,17Z)-eicosapentaenoyl-CoA + 0.0004 (6Z,9Z)-octadecadienoyl-CoA + 0.0025 (6Z,9Z,12Z,15Z)-octadecatetraenoyl-CoA + 0.0004 (6Z,9Z,12Z,15Z,18Z)-tetracosapentaenoyl-CoA + 0.0004 (6Z,9Z,12Z,15Z,18Z,21Z)-tetracosahexaenoyl-CoA + 0.0004 (7Z)-octadecenoyl-CoA + 0.0004 (7Z)-tetradecenoyl-CoA + 0.0014 (7Z,10Z,13Z,16Z)-docosatetraenoyl-CoA + 0.0059 (7Z,10Z,13Z,16Z,19Z)-docosapentaenoyl-CoA + 0.0004 (8Z,11Z)-eicosadienoyl-CoA + 0.0115 (8Z,11Z,14Z,17Z)-eicosatetraenoyl-CoA + 0.0004 (9E)-octadecenoyl-CoA + 0.0004 (9E)-tetradecenoyl-CoA + 0.0004 (9Z,12Z,15Z,18Z)-tetracosatetraenoyl-CoA + 0.0004 (9Z,12Z,15Z,18Z,21Z)-tetracosapentaenoyl-CoA + 0.0004 10,13,16,19-docosatetraenoyl-CoA + 0.0004 10,13,16-docosatrienoyl-CoA + 0.0004 12,15,18,21-tetracosatetraenoyl-CoA + 0.0004 13,16,19-docosatrienoyl-CoA + 0.0004 5-tetradecenoyl-CoA + 0.0004 7-hexadecenoyl-CoA + 0.0004 9-eicosenoyl-CoA + 0.0004 9-heptadecenoyl-CoA + 0.1083 arachidonyl-CoA + 0.025 cis-vaccenoyl-CoA + 0.0215 dihomo-gamma-linolenoyl-CoA + 0.0004 docosanoyl-CoA + 0.0004 eicosanoyl-CoA + 0.0029 gamma-linolenoyl-CoA + 0.0004 heneicosanoyl-CoA + 0.0004 heptadecanoyl-CoA + 0.0004 hexacosanoyl-CoA + 0.0004 hexacosenoyl-CoA + 0.0004 lauroyl-CoA + 0.0084 linolenoyl-CoA + 0.1915 linoleoyl-CoA + 0.0133 myristoyl-CoA + 0.0004 nonadecanoyl-CoA + 0.1545 oleoyl-CoA + 0.0219 palmitoleoyl-CoA + 0.222 palmitoyl-CoA + 0.0004 pentadecanoyl-CoA + 0.1498 stearoyl-CoA + 0.0004 tetracosanoyl-CoA + 0.0004 tricosanoyl-CoA + 0.0004 tridecanoyl-CoA -> acyl-CoA pool in the cytosol. acyl-CoA pool formation and breakdown (reversible), no gene assigned.
- cholesterol-ester pool -> 0.0004 cholesterol-ester-10,13,16,19-docosa + 0.0004 cholesterol-ester-10,13,16-docosa + 0.0004 cholesterol-ester-10-hepta + 0.0004 cholesterol-ester-11,14,17-eico + 0.0004 cholesterol-ester-11,14-eicosa + 0.0004 cholesterol-ester-11-docose + 0.0004 cholesterol-ester-11-eico + 0.0004 cholesterol-ester-12,15,18,21-tetracosa + 0.0004 cholesterol-ester-13,16,19-doco + 0.0004 cholesterol-ester-13,16-docosa + 0.0004 cholesterol-ester-13-docose + 0.0004 cholesterol-ester-13-eicose + 0.0004 cholesterol-ester-13-octade + 0.0004 cholesterol-ester-15-tetra + 0.0278 cholesterol-ester-4,7,10,13,16,19-doco + 0.0038 cholesterol-ester-4,7,10,13,16-docosa + 0.0116 cholesterol-ester-5,8,11,14,17-eico + 0.0004 cholesterol-ester-5,8,11-eico + 0.0004 cholesterol-ester-5-tetra + 0.0004 cholesterol-ester-6,9,12,15,18,21-tetra + 0.0004 cholesterol-ester-6,9,12,15,18-tetraco + 0.0025 cholesterol-ester-6,9,12,15-octa + 0.0004 cholesterol-ester-6,9-octa + 0.0059 cholesterol-ester-7,10,13,16,19-docosa + 0.0014 cholesterol-ester-7,10,13,16-docosa + 0.0004 cholesterol-ester-7-hexa + 0.0004 cholesterol-ester-7-octade + 0.0004 cholesterol-ester-7-tetrade + 0.0115 cholesterol-ester-8,11,14,17-eico + 0.0004 cholesterol-ester-8,11-eico + 0.0004 cholesterol-ester-9,12,15,18,21-tetra + 0.0004 cholesterol-ester-9,12,15,18-tetraco + 0.0004 cholesterol-ester-9-eicose + 0.0004 cholesterol-ester-9-heptade + 0.0004 cholesterol-ester-9-octa + 0.0004 cholesterol-ester-9-tetrade + 0.1083 cholesterol-ester-arach + 0.025 cholesterol-ester-cis-vac + 0.0215 cholesterol-ester-dihomo-gamma + 0.0004 cholesterol-ester-docosa + 0.0004 cholesterol-ester-eico + 0.0029 cholesterol-ester-gamma-lin + 0.0004 cholesterol-ester-heneico + 0.0004 cholesterol-ester-hepta + 0.0004 cholesterol-ester-hexacosa + 0.0004 cholesterol-ester-hexecose + 0.0004 cholesterol-ester-laur + 0.1915 cholesterol-ester-lin + 0.0084 cholesterol-ester-linolen + 0.0133 cholesterol-ester-myrist + 0.0004 cholesterol-ester-nanode + 0.1545 cholesterol-ester-ol + 0.222 cholesterol-ester-palm + 0.0219 cholesterol-ester-palmn + 0.0004 cholesterol-ester-penta + 0.1498 cholesterol-ester-stea + 0.0004 cholesterol-ester-tetraco + 0.0004 cholesterol-ester-trico + 0.0004 cholesterol-ester-tridec in the endoplasmic reticulum. cholesterol-ester pool formation and breakdown, no gene assigned.
- 0.0004 cholesterol-ester-10,13,16,19-docosa + 0.0004 cholesterol-ester-10,13,16-docosa + 0.0004 cholesterol-ester-10-hepta + 0.0004 cholesterol-ester-11,14,17-eico + 0.0004 cholesterol-ester-11,14-eicosa + 0.0004 cholesterol-ester-11-docose + 0.0004 cholesterol-ester-11-eico + 0.0004 cholesterol-ester-12,15,18,21-tetracosa + 0.0004 cholesterol-ester-13,16,19-doco + 0.0004 cholesterol-ester-13,16-docosa + 0.0004 cholesterol-ester-13-docose + 0.0004 cholesterol-ester-13-eicose + 0.0004 cholesterol-ester-13-octade + 0.0004 cholesterol-ester-15-tetra + 0.0278 cholesterol-ester-4,7,10,13,16,19-doco + 0.0038 cholesterol-ester-4,7,10,13,16-docosa + 0.0116 cholesterol-ester-5,8,11,14,17-eico + 0.0004 cholesterol-ester-5,8,11-eico + 0.0004 cholesterol-ester-5-tetra + 0.0004 cholesterol-ester-6,9,12,15,18,21-tetra + 0.0004 cholesterol-ester-6,9,12,15,18-tetraco + 0.0025 cholesterol-ester-6,9,12,15-octa + 0.0004 cholesterol-ester-6,9-octa + 0.0059 cholesterol-ester-7,10,13,16,19-docosa + 0.0014 cholesterol-ester-7,10,13,16-docosa + 0.0004 cholesterol-ester-7-hexa + 0.0004 cholesterol-ester-7-octade + 0.0004 cholesterol-ester-7-tetrade + 0.0115 cholesterol-ester-8,11,14,17-eico + 0.0004 cholesterol-ester-8,11-eico + 0.0004 cholesterol-ester-9,12,15,18,21-tetra + 0.0004 cholesterol-ester-9,12,15,18-tetraco + 0.0004 cholesterol-ester-9-eicose + 0.0004 cholesterol-ester-9-heptade + 0.0004 cholesterol-ester-9-octa + 0.0004 cholesterol-ester-9-tetrade + 0.1083 cholesterol-ester-arach + 0.025 cholesterol-ester-cis-vac + 0.0215 cholesterol-ester-dihomo-gamma + 0.0004 cholesterol-ester-docosa + 0.0004 cholesterol-ester-eico + 0.0029 cholesterol-ester-gamma-lin + 0.0004 cholesterol-ester-heneico + 0.0004 cholesterol-ester-hepta + 0.0004 cholesterol-ester-hexacosa + 0.0004 cholesterol-ester-hexecose + 0.0004 cholesterol-ester-laur + 0.1915 cholesterol-ester-lin + 0.0084 cholesterol-ester-linolen + 0.0133 cholesterol-ester-myrist + 0.0004 cholesterol-ester-nanode + 0.1545 cholesterol-ester-ol + 0.222 cholesterol-ester-palm + 0.0219 cholesterol-ester-palmn + 0.0004 cholesterol-ester-penta + 0.1498 cholesterol-ester-stea + 0.0004 cholesterol-ester-tetraco + 0.0004 cholesterol-ester-trico + 0.0004 cholesterol-ester-tridec -> cholesterol-ester pool in the endoplasmic reticulum. cholesterol-ester pool formation and breakdown (reversible), no gene assigned.

Subsystem: Pool reactions